EMBL GEMs Shigella dysenteriae Sd197: Glycolysis / Gluconeogenesis
Organism: Shigella dysenteriae Sd197
24 reactions and 39 genes.
The model file names no subsystems; reactions are grouped by the subsystem or pathway that their identifiers have in BiGG, VMH, KEGG or MetaCyc, so a group may be only a fragment of its pathway.

- Ethanol + NADP+ <=> Acetaldehyde + H+ + NADPH in the cytosol. Alcohol dehydrogenase (ethanol, NADP) (EC 1.1.1.1, 1.1.1.184, 1.1.1.2), encoded by YP_405679.1.
- D-Glycerate 2-phosphate <=> H2O + Phosphoenolpyruvate in the cytosol. Enolase (EC 4.2.1.11), encoded by YP_404510.1.
- ADP + H+ + Phosphoenolpyruvate => ATP + Pyruvate in the cytosol. Pyruvate kinase (EC 2.7.1.40), encoded by YP_402789.1 or YP_403502.1 or YP_403641.1.
- CoA + NAD+ + Pyruvate => Acetyl-CoA + CO2 + NADH in the cytosol. Pyruvate dehydrogenase (EC 2.3.1.12), encoded by YP_401867.1 and YP_401868.1 and YP_401869.1.
- ATP + H2O + Pyruvate => AMP + 2 H+ + Phosphoenolpyruvate + Phosphate in the cytosol. Phosphoenolpyruvate synthase (EC 2.7.9.2), encoded by YP_403396.1.
- D-Glucose 1-phosphate + H2O => D-Glucose + Phosphate in the periplasm. Glucose-1-phosphatase (EC 3.1.3.10), encoded by YP_402638.1.
- D-Glycerate 2-phosphate <=> 3-Phospho-D-glycerate in the cytosol. Phosphoglycerate mutase (EC 5.4.2.12), encoded by YP_402376.1 or YP_403691.1 or YP_405454.1 or YP_405996.1.
- 3-Phospho-D-glycerate + ATP <=> 3-Phospho-D-glyceroyl phosphate + ADP in the cytosol. Phosphoglycerate kinase (EC 2.7.2.3), encoded by YP_404660.1.
- Glyceraldehyde 3-phosphate + NAD+ + Phosphate <=> 3-Phospho-D-glyceroyl phosphate + H+ + NADH in the cytosol. Glyceraldehyde-3-phosphate dehydrogenase (EC 1.2.1.59), encoded by YP_403118.1.
- D-Fructose 6-phosphate <=> Dihydroxyacetone + Glyceraldehyde 3-phosphate in the cytosol. Fructose 6-phosphate aldolase (EC 4.1.2), encoded by YP_402435.2 or YP_405217.1.
- D-Fructose 1,6-bisphosphate <=> Dihydroxyacetone phosphate + Glyceraldehyde 3-phosphate in the cytosol. Fructose-bisphosphate aldolase (EC 4.1.2.13), encoded by YP_403239.1 or YP_403838.2 or YP_404661.1 or YP_405533.1.
- Dihydroxyacetone phosphate <=> Glyceraldehyde 3-phosphate in the cytosol. Triose-phosphate isomerase (EC 5.3.1.1), encoded by YP_405262.1.
- D-Fructose 1,6-bisphosphate + H2O => D-Fructose 6-phosphate + Phosphate in the cytosol. Fructose-bisphosphatase (EC 3.1.3.11), encoded by YP_405255.1 or YP_405642.1.
- ATP + D-Fructose 6-phosphate => ADP + D-Fructose 1,6-bisphosphate + H+ in the cytosol. Phosphofructokinase (EC 2.7.1.11), encoded by YP_403418.1 or YP_405266.1.
- D-Glucose 6-phosphate <=> D-Fructose 6-phosphate in the cytosol. Glucose-6-phosphate isomerase (EC 5.3.1.9), encoded by YP_405619.1.
- D-Glucose 1-phosphate + H2O => D-Glucose + Phosphate in the cytosol. Glucose-1-phosphatase (EC 3.1.3.10), encoded by YP_402638.1.
- ATP + D-Glucose => ADP + D-Glucose 6-phosphate + H+ in the cytosol. Hexokinase (D-glucose:ATP) (EC 2.7.1.2), encoded by YP_402292.1 or YP_403189.1 or YP_404139.1.
- D-Glucose 6-phosphate + H2O => D-Glucose + Phosphate in the cytosol. Glucose-6-phosphate phosphatase (EC 3.1.3.9), encoded by YP_402425.1 or YP_402438.1.
- Glycogen => Branching glycogen in the cytosol. 1,4-alpha-glucan branching enzyme (glycogen -> bglycogen) (EC 2.4.1.18), encoded by YP_405043.1.
- Branching glycogen + Phosphate => D-Glucose 1-phosphate in the cytosol. Glycogen phosphorylase (EC 2.4.1.1), encoded by YP_405039.1 or YP_405116.1.
- ATP + D-Glucose 1-phosphate + H+ => ADPglucose + Diphosphate in the cytosol. Glucose-1-phosphate adenylyltransferase (EC 2.7.7.27), encoded by YP_405041.1.
- ADPglucose => ADP + Glycogen + H+ in the cytosol. Glycogen synthase (ADPGlc) (EC 2.4.1.21), encoded by YP_405040.1.
- Glycogen + Phosphate => D-Glucose 1-phosphate in the cytosol. Glycogen phosphorylase, encoded by YP_405039.1 or YP_405116.1.
- Branching glycogen => Glycogen in the cytosol. Glycogen debranching enzyme (bglycogen -> glycogen) (EC 2.4.1.18), encoded by YP_405042.1.